A KEGG organism pathway
Organism: Salmonella enterica subsp. arizonae (Prokaryotes > Bacteria > Enterobacteria > Salmonella)
Projected from a reference pathway through KEGG orthologs, so not all of it need apply to this organism.

## Reaction sequence 1
1. 6-Sulfo-beta-D-quinovose <=> 6-Deoxy-6-sulfo-D-fructose (R10765, EC 5.3.1.31). Catalysed by sulfoquinovose isomerase: SARI_03645.
2. 6-Deoxy-6-sulfo-D-fructose => 6-Deoxy-6-sulfo-D-fructose 1-phosphate. ATP + 6-Deoxy-6-sulfo-D-fructose <=> ADP + 6-Deoxy-6-sulfo-D-fructose 1-phosphate (R10970, EC 2.7.1.184). Catalysed by sulfofructose kinase: SARI_03642.
3. 6-Deoxy-6-sulfo-D-fructose 1-phosphate => (2S)-3-Sulfolactaldehyde. 6-Deoxy-6-sulfo-D-fructose 1-phosphate <=> Glycerone phosphate + (2S)-3-Sulfolactaldehyde (R10760, EC 4.1.2.57). Catalysed by sulfofructosephosphate aldolase: SARI_03644.
4. (2S)-3-Sulfolactaldehyde => (2S)-2,3-Dihydroxypropane-1-sulfonate. (2S)-2,3-Dihydroxypropane-1-sulfonate + NAD+ <=> (2S)-3-Sulfolactaldehyde + NADH + H+ (R10719, EC 1.1.1.373). Catalysed by 4-hydroxybutyrate dehydrogenase / sulfolactaldehyde 3-reductase: SARI_03643.

## Further reactions
* (2R)-3-Sulfolactate <=> 3-Sulfopyruvate. (2R)-3-Sulfolactate + NAD+ <=> 3-Sulfopyruvate + NADH + H+ (R07136, EC 1.1.1.37). Catalysed by malate dehydrogenase: SARI_04274.

## Other genes on the map
* SARI_03647: hypothetical protein [K15922; EC 3.2.1.199]
* SARI_03646: hypothetical protein [K28636; EC 5.1.3.43]

This pathway is Sulfoquinovose metabolism - Salmonella enterica subsp. arizonae.
KEGG pathway ses00566

## Modules complete in this genome
* Sulfoquinovose degradation, sulfoglycolytic Embden-Meyerhof pathway, beta-sulfoquinovose => (S)-DHPS (M01049)
